Pathway: Metabolic pathways - Pomacea canaliculata (golden apple snail) (part 1 of 11)
KEGG pathway pcan01100
Organism: Pomacea canaliculata (golden apple snail) (Eukaryotes > Animals > other Protostomes > Mollusks)
Genes are placed on KEGG's reference pathway by orthology. The organism may not use every step.
Class: Pathway map

## Fatty acid biosynthesis, elongation (module M00083, complete in this genome)
1) Acetyl-[acyl-carrier protein] + Malonyl-[acyl-carrier protein] <=> Acetoacetyl-[acp]. Acetyl-[acyl-carrier protein] + Malonyl-[acyl-carrier protein] <=> Acetoacetyl-[acp] + CO2 + Acyl-carrier protein (R04355, EC 2.3.1.179, 2.3.1.85). Catalysed by fatty acid synthase, animal type: 112557139; 3-oxoacyl-[acyl-carrier-protein] synthase II: 112561850, 112562809.
2) Acetoacetyl-[acp] <=> (3R)-3-Hydroxybutanoyl-[acyl-carrier protein]. (3R)-3-Hydroxybutanoyl-[acyl-carrier protein] + NADP+ <=> Acetoacetyl-[acp] + NADPH + H+ (R04533, EC 2.3.1.85). Catalysed by fatty acid synthase, animal type: 112557139.
3) (3R)-3-Hydroxybutanoyl-[acyl-carrier protein] <=> But-2-enoyl-[acyl-carrier protein]. (3R)-3-Hydroxybutanoyl-[acyl-carrier protein] <=> But-2-enoyl-[acyl-carrier protein] + H2O (R04428, EC 2.3.1.85). Catalysed by fatty acid synthase, animal type: 112557139.
4) But-2-enoyl-[acyl-carrier protein] <=> Butyryl-[acp]. Butyryl-[acp] + NADP+ <=> But-2-enoyl-[acyl-carrier protein] + NADPH + H+ (R04430, EC 2.3.1.85, 1.3.1.-). Catalysed by fatty acid synthase, animal type: 112557139; mitochondrial enoyl-[acyl-carrier protein] reductase / trans-2-enoyl-CoA reductase: 112565856.
5) Butyryl-[acp] + Malonyl-[acyl-carrier protein] <=> 3-Oxohexanoyl-[acp]. Butyryl-[acp] + Malonyl-[acyl-carrier protein] <=> 3-Oxohexanoyl-[acp] + CO2 + Acyl-carrier protein (R04952, EC 2.3.1.179, 2.3.1.85). Catalysed by fatty acid synthase, animal type: 112557139; 3-oxoacyl-[acyl-carrier-protein] synthase II: 112561850, 112562809.
6) 3-Oxohexanoyl-[acp] <=> (3R)-3-Hydroxyhexanoyl-[acyl-carrier protein]. (3R)-3-Hydroxyhexanoyl-[acyl-carrier protein] + NADP+ <=> 3-Oxohexanoyl-[acp] + NADPH + H+ (R04953, EC 2.3.1.85). Catalysed by fatty acid synthase, animal type: 112557139.
7) (3R)-3-Hydroxyhexanoyl-[acyl-carrier protein] <=> trans-Hex-2-enoyl-[acp]. (3R)-3-Hydroxyhexanoyl-[acyl-carrier protein] <=> trans-Hex-2-enoyl-[acp] + H2O (R04954, EC 2.3.1.85). Catalysed by fatty acid synthase, animal type: 112557139.
8) trans-Hex-2-enoyl-[acp] <=> Hexanoyl-[acp]. Hexanoyl-[acp] + NADP+ <=> trans-Hex-2-enoyl-[acp] + NADPH + H+ (R04956, EC 2.3.1.85, 1.3.1.-). Catalysed by fatty acid synthase, animal type: 112557139; mitochondrial enoyl-[acyl-carrier protein] reductase / trans-2-enoyl-CoA reductase: 112565856.
9) Hexanoyl-[acp] + Malonyl-[acyl-carrier protein] <=> 3-Oxooctanoyl-[acp]. Hexanoyl-[acp] + Malonyl-[acyl-carrier protein] <=> 3-Oxooctanoyl-[acp] + CO2 + Acyl-carrier protein (R04957, EC 2.3.1.179, 2.3.1.85). Catalysed by fatty acid synthase, animal type: 112557139; 3-oxoacyl-[acyl-carrier-protein] synthase II: 112561850, 112562809.
10) 3-Oxooctanoyl-[acp] <=> (3R)-3-Hydroxyoctanoyl-[acyl-carrier protein]. (3R)-3-Hydroxyoctanoyl-[acyl-carrier protein] + NADP+ <=> 3-Oxooctanoyl-[acp] + NADPH + H+ (R04536, EC 2.3.1.85). Catalysed by fatty acid synthase, animal type: 112557139.
11) (3R)-3-Hydroxyoctanoyl-[acyl-carrier protein] <=> trans-Oct-2-enoyl-[acp]. (3R)-3-Hydroxyoctanoyl-[acyl-carrier protein] <=> trans-Oct-2-enoyl-[acp] + H2O (R04537, EC 2.3.1.85). Catalysed by fatty acid synthase, animal type: 112557139.
12) trans-Oct-2-enoyl-[acp] <=> Octanoyl-[acp]. Octanoyl-[acp] + NADP+ <=> trans-Oct-2-enoyl-[acp] + NADPH + H+ (R04959, EC 2.3.1.85, 1.3.1.-). Catalysed by fatty acid synthase, animal type: 112557139; mitochondrial enoyl-[acyl-carrier protein] reductase / trans-2-enoyl-CoA reductase: 112565856.
13) Octanoyl-[acp] + Malonyl-[acyl-carrier protein] <=> 3-Oxodecanoyl-[acp]. Octanoyl-[acp] + Malonyl-[acyl-carrier protein] <=> 3-Oxodecanoyl-[acp] + CO2 + Acyl-carrier protein (R04960, EC 2.3.1.179, 2.3.1.85). Catalysed by fatty acid synthase, animal type: 112557139; 3-oxoacyl-[acyl-carrier-protein] synthase II: 112561850, 112562809.
14) 3-Oxodecanoyl-[acp] <=> (3R)-3-Hydroxydecanoyl-[acyl-carrier protein]. (3R)-3-Hydroxydecanoyl-[acyl-carrier protein] + NADP+ <=> 3-Oxodecanoyl-[acp] + NADPH (R04534, EC 2.3.1.85). Catalysed by fatty acid synthase, animal type: 112557139.
15) (3R)-3-Hydroxydecanoyl-[acyl-carrier protein] <=> trans-Dec-2-enoyl-[acp]. (3R)-3-Hydroxydecanoyl-[acyl-carrier protein] <=> trans-Dec-2-enoyl-[acp] + H2O (R04535, EC 2.3.1.85). Catalysed by fatty acid synthase, animal type: 112557139.
16) trans-Dec-2-enoyl-[acp] <=> Decanoyl-[acp]. Decanoyl-[acp] + NADP+ <=> trans-Dec-2-enoyl-[acp] + NADPH + H+ (R04962, EC 2.3.1.85, 1.3.1.-). Catalysed by fatty acid synthase, animal type: 112557139; mitochondrial enoyl-[acyl-carrier protein] reductase / trans-2-enoyl-CoA reductase: 112565856.
17) Decanoyl-[acp] + Malonyl-[acyl-carrier protein] <=> 3-Oxododecanoyl-[acp]. Decanoyl-[acp] + Malonyl-[acyl-carrier protein] <=> 3-Oxododecanoyl-[acp] + CO2 + Acyl-carrier protein (R04963, EC 2.3.1.179, 2.3.1.85). Catalysed by fatty acid synthase, animal type: 112557139; 3-oxoacyl-[acyl-carrier-protein] synthase II: 112561850, 112562809.
18) 3-Oxododecanoyl-[acp] <=> (3R)-3-Hydroxydodecanoyl-[acyl-carrier protein]. (3R)-3-Hydroxydodecanoyl-[acyl-carrier protein] + NADP+ <=> 3-Oxododecanoyl-[acp] + NADPH + H+ (R04964, EC 2.3.1.85). Catalysed by fatty acid synthase, animal type: 112557139.
19) (3R)-3-Hydroxydodecanoyl-[acyl-carrier protein] <=> trans-Dodec-2-enoyl-[acp]. (3R)-3-Hydroxydodecanoyl-[acyl-carrier protein] <=> trans-Dodec-2-enoyl-[acp] + H2O (R04965, EC 2.3.1.85). Catalysed by fatty acid synthase, animal type: 112557139.
20) trans-Dodec-2-enoyl-[acp] <=> Dodecanoyl-[acyl-carrier protein]. Dodecanoyl-[acyl-carrier protein] + NADP+ <=> trans-Dodec-2-enoyl-[acp] + NADPH + H+ (R04725, EC 2.3.1.85, 1.3.1.-). Catalysed by fatty acid synthase, animal type: 112557139; mitochondrial enoyl-[acyl-carrier protein] reductase / trans-2-enoyl-CoA reductase: 112565856.
21) Dodecanoyl-[acyl-carrier protein] + Malonyl-[acyl-carrier protein] <=> 3-Oxotetradecanoyl-[acp]. Dodecanoyl-[acyl-carrier protein] + Malonyl-[acyl-carrier protein] <=> 3-Oxotetradecanoyl-[acp] + CO2 + Acyl-carrier protein (R04726, EC 2.3.1.179, 2.3.1.85). Catalysed by fatty acid synthase, animal type: 112557139; 3-oxoacyl-[acyl-carrier-protein] synthase II: 112561850, 112562809.
22) 3-Oxotetradecanoyl-[acp] <=> (3R)-3-Hydroxytetradecanoyl-[acyl-carrier protein]. (3R)-3-Hydroxytetradecanoyl-[acyl-carrier protein] + NADP+ <=> 3-Oxotetradecanoyl-[acp] + NADPH + H+ (R04566, EC 2.3.1.85). Catalysed by fatty acid synthase, animal type: 112557139.
23) (3R)-3-Hydroxytetradecanoyl-[acyl-carrier protein] <=> trans-Tetradec-2-enoyl-[acp]. (3R)-3-Hydroxytetradecanoyl-[acyl-carrier protein] <=> trans-Tetradec-2-enoyl-[acp] + H2O (R04568, EC 2.3.1.85). Catalysed by fatty acid synthase, animal type: 112557139.
24) trans-Tetradec-2-enoyl-[acp] <=> Tetradecanoyl-[acp]. Tetradecanoyl-[acp] + NADP+ <=> trans-Tetradec-2-enoyl-[acp] + NADPH + H+ (R04967, EC 2.3.1.85, 1.3.1.-). Catalysed by fatty acid synthase, animal type: 112557139; mitochondrial enoyl-[acyl-carrier protein] reductase / trans-2-enoyl-CoA reductase: 112565856.
25) Tetradecanoyl-[acp] + Malonyl-[acyl-carrier protein] <=> 3-Oxohexadecanoyl-[acp]. Tetradecanoyl-[acp] + Malonyl-[acyl-carrier protein] <=> 3-Oxohexadecanoyl-[acp] + CO2 + Acyl-carrier protein (R04968, EC 2.3.1.179, 2.3.1.85). Catalysed by fatty acid synthase, animal type: 112557139; 3-oxoacyl-[acyl-carrier-protein] synthase II: 112561850, 112562809.
26) 3-Oxohexadecanoyl-[acp] <=> (3R)-3-Hydroxypalmitoyl-[acyl-carrier protein]. (3R)-3-Hydroxypalmitoyl-[acyl-carrier protein] + NADP+ <=> 3-Oxohexadecanoyl-[acp] + NADPH + H+ (R04543, EC 2.3.1.85). Catalysed by fatty acid synthase, animal type: 112557139.
27) (3R)-3-Hydroxypalmitoyl-[acyl-carrier protein] <=> trans-Hexadec-2-enoyl-[acp]. (3R)-3-Hydroxypalmitoyl-[acyl-carrier protein] <=> trans-Hexadec-2-enoyl-[acp] + H2O (R04544, EC 2.3.1.85). Catalysed by fatty acid synthase, animal type: 112557139.
28) trans-Hexadec-2-enoyl-[acp] <=> Hexadecanoyl-[acp]. Hexadecanoyl-[acp] + NADP+ <=> trans-Hexadec-2-enoyl-[acp] + NADPH + H+ (R04970, EC 2.3.1.85, 1.3.1.-). Catalysed by fatty acid synthase, animal type: 112557139; mitochondrial enoyl-[acyl-carrier protein] reductase / trans-2-enoyl-CoA reductase: 112565856.

## beta-Oxidation (module M00087, complete in this genome)
1) Palmitoyl-CoA <=> trans-Hexadec-2-enoyl-CoA. Palmitoyl-CoA + FAD <=> trans-Hexadec-2-enoyl-CoA + FADH2 (R01279, EC 1.3.3.6, 1.3.8.7, 1.3.8.8, 1.3.8.9). Catalysed by acyl-CoA oxidase: 112562531, 112562720, 112562721; acyl-CoA dehydrogenase: 112576334; long-chain-acyl-CoA dehydrogenase: 112557703; very long chain acyl-CoA dehydrogenase: 112555772.
2) trans-Hexadec-2-enoyl-CoA <=> (S)-3-Hydroxyhexadecanoyl-CoA. (S)-3-Hydroxyhexadecanoyl-CoA <=> trans-Hexadec-2-enoyl-CoA + H2O (R04738, EC 4.2.1.17). Catalysed by enoyl-CoA hydratase: 112570641; enoyl-CoA hydratase / 3-hydroxyacyl-CoA dehydrogenase / 3,2-trans-enoyl-CoA isomerase: 112564830; enoyl-CoA hydratase / long-chain 3-hydroxyacyl-CoA dehydrogenase: 112574360.
3) (S)-3-Hydroxyhexadecanoyl-CoA <=> 3-Oxopalmitoyl-CoA. (S)-3-Hydroxyhexadecanoyl-CoA + NAD+ <=> 3-Oxopalmitoyl-CoA + NADH + H+ (R04737, EC 1.1.1.211, 1.1.1.35). Catalysed by 3-hydroxyacyl-CoA dehydrogenase: 112569773; enoyl-CoA hydratase / 3-hydroxyacyl-CoA dehydrogenase / 3,2-trans-enoyl-CoA isomerase: 112564830; enoyl-CoA hydratase / long-chain 3-hydroxyacyl-CoA dehydrogenase: 112574360.
4) 3-Oxopalmitoyl-CoA <=> Tetradecanoyl-CoA + Acetyl-CoA. Tetradecanoyl-CoA + Acetyl-CoA <=> CoA + 3-Oxopalmitoyl-CoA (R03991, EC 2.3.1.16). Catalysed by acetyl-CoA acyltransferase 2: 112560427; acetyl-CoA acyltransferase: 112574361; acetyl-CoA acyltransferase 1: 112564571.
5) Tetradecanoyl-CoA <=> trans-Tetradec-2-enoyl-CoA. Tetradecanoyl-CoA + FAD <=> trans-Tetradec-2-enoyl-CoA + FADH2 (R03990, EC 1.3.3.6, 1.3.8.7, 1.3.8.8, 1.3.8.9). Catalysed by acyl-CoA oxidase: 112562531, 112562720, 112562721; acyl-CoA dehydrogenase: 112576334; long-chain-acyl-CoA dehydrogenase: 112557703; very long chain acyl-CoA dehydrogenase: 112555772.
6) trans-Tetradec-2-enoyl-CoA <=> (S)-3-Hydroxytetradecanoyl-CoA. (S)-3-Hydroxytetradecanoyl-CoA <=> trans-Tetradec-2-enoyl-CoA + H2O (R04740, EC 4.2.1.17). Catalysed by enoyl-CoA hydratase: 112570641; enoyl-CoA hydratase / 3-hydroxyacyl-CoA dehydrogenase / 3,2-trans-enoyl-CoA isomerase: 112564830; enoyl-CoA hydratase / long-chain 3-hydroxyacyl-CoA dehydrogenase: 112574360.
7) (S)-3-Hydroxytetradecanoyl-CoA <=> 3-Oxotetradecanoyl-CoA. (S)-3-Hydroxytetradecanoyl-CoA + NAD+ <=> 3-Oxotetradecanoyl-CoA + NADH (R04739, EC 1.1.1.211, 1.1.1.35). Catalysed by 3-hydroxyacyl-CoA dehydrogenase: 112569773; enoyl-CoA hydratase / 3-hydroxyacyl-CoA dehydrogenase / 3,2-trans-enoyl-CoA isomerase: 112564830; enoyl-CoA hydratase / long-chain 3-hydroxyacyl-CoA dehydrogenase: 112574360.
8) 3-Oxotetradecanoyl-CoA <=> Lauroyl-CoA + Acetyl-CoA. Lauroyl-CoA + Acetyl-CoA <=> CoA + 3-Oxotetradecanoyl-CoA (R03858, EC 2.3.1.16). Catalysed by acetyl-CoA acyltransferase 2: 112560427; acetyl-CoA acyltransferase: 112574361; acetyl-CoA acyltransferase 1: 112564571.
9) Lauroyl-CoA <=> 2-trans-Dodecenoyl-CoA. Lauroyl-CoA + FAD <=> 2-trans-Dodecenoyl-CoA + FADH2 (R03857, EC 1.3.3.6, 1.3.8.7, 1.3.8.8). Catalysed by acyl-CoA oxidase: 112562531, 112562720, 112562721; acyl-CoA dehydrogenase: 112576334; long-chain-acyl-CoA dehydrogenase: 112557703.
10) 2-trans-Dodecenoyl-CoA <=> (S)-3-Hydroxydodecanoyl-CoA. (S)-3-Hydroxydodecanoyl-CoA <=> 2-trans-Dodecenoyl-CoA + H2O (R04170, EC 4.2.1.17). Catalysed by enoyl-CoA hydratase: 112570641; enoyl-CoA hydratase / 3-hydroxyacyl-CoA dehydrogenase / 3,2-trans-enoyl-CoA isomerase: 112564830; enoyl-CoA hydratase / long-chain 3-hydroxyacyl-CoA dehydrogenase: 112574360.
11) (S)-3-Hydroxydodecanoyl-CoA <=> 3-Oxododecanoyl-CoA. (S)-3-Hydroxydodecanoyl-CoA + NAD+ <=> 3-Oxododecanoyl-CoA + NADH + H+ (R04741, EC 1.1.1.211, 1.1.1.35). Catalysed by 3-hydroxyacyl-CoA dehydrogenase: 112569773; enoyl-CoA hydratase / 3-hydroxyacyl-CoA dehydrogenase / 3,2-trans-enoyl-CoA isomerase: 112564830; enoyl-CoA hydratase / long-chain 3-hydroxyacyl-CoA dehydrogenase: 112574360.
12) 3-Oxododecanoyl-CoA <=> Decanoyl-CoA + Acetyl-CoA. Decanoyl-CoA + Acetyl-CoA <=> CoA + 3-Oxododecanoyl-CoA (R04742, EC 2.3.1.16). Catalysed by acetyl-CoA acyltransferase 2: 112560427; acetyl-CoA acyltransferase: 112574361; acetyl-CoA acyltransferase 1: 112564571.
13) Decanoyl-CoA <=> trans-Dec-2-enoyl-CoA. Decanoyl-CoA + FAD <=> trans-Dec-2-enoyl-CoA + FADH2 (R04754, EC 1.3.3.6, 1.3.8.7, 1.3.8.8). Catalysed by acyl-CoA oxidase: 112562531, 112562720, 112562721; acyl-CoA dehydrogenase: 112576334; long-chain-acyl-CoA dehydrogenase: 112557703.
14) trans-Dec-2-enoyl-CoA <=> (S)-Hydroxydecanoyl-CoA. (S)-Hydroxydecanoyl-CoA <=> trans-Dec-2-enoyl-CoA + H2O (R04744, EC 4.2.1.17). Catalysed by enoyl-CoA hydratase: 112570641; enoyl-CoA hydratase / 3-hydroxyacyl-CoA dehydrogenase / 3,2-trans-enoyl-CoA isomerase: 112564830; enoyl-CoA hydratase / long-chain 3-hydroxyacyl-CoA dehydrogenase: 112574360.
15) (S)-Hydroxydecanoyl-CoA <=> 3-Oxodecanoyl-CoA. (S)-Hydroxydecanoyl-CoA + NAD+ <=> 3-Oxodecanoyl-CoA + NADH + H+ (R04743, EC 1.1.1.211, 1.1.1.35). Catalysed by 3-hydroxyacyl-CoA dehydrogenase: 112569773; enoyl-CoA hydratase / 3-hydroxyacyl-CoA dehydrogenase / 3,2-trans-enoyl-CoA isomerase: 112564830; enoyl-CoA hydratase / long-chain 3-hydroxyacyl-CoA dehydrogenase: 112574360.
16) 3-Oxodecanoyl-CoA <=> Octanoyl-CoA + Acetyl-CoA. Octanoyl-CoA + Acetyl-CoA <=> CoA + 3-Oxodecanoyl-CoA (R03778, EC 2.3.1.16). Catalysed by acetyl-CoA acyltransferase 2: 112560427; acetyl-CoA acyltransferase: 112574361; acetyl-CoA acyltransferase 1: 112564571.
17) Octanoyl-CoA <=> trans-Oct-2-enoyl-CoA. Octanoyl-CoA + FAD <=> trans-Oct-2-enoyl-CoA + FADH2 (R03777, EC 1.3.3.6, 1.3.8.7, 1.3.8.8). Catalysed by acyl-CoA oxidase: 112562531, 112562720, 112562721; acyl-CoA dehydrogenase: 112576334; long-chain-acyl-CoA dehydrogenase: 112557703.
18) trans-Oct-2-enoyl-CoA <=> (S)-3-Hydroxyoctanoyl-CoA. (S)-3-Hydroxyoctanoyl-CoA <=> trans-Oct-2-enoyl-CoA + H2O (R04746, EC 4.2.1.17). Catalysed by enoyl-CoA hydratase: 112570641; enoyl-CoA hydratase / 3-hydroxyacyl-CoA dehydrogenase / 3,2-trans-enoyl-CoA isomerase: 112564830; enoyl-CoA hydratase / long-chain 3-hydroxyacyl-CoA dehydrogenase: 112574360.
19) (S)-3-Hydroxyoctanoyl-CoA <=> 3-Oxooctanoyl-CoA. (S)-3-Hydroxyoctanoyl-CoA + NAD+ <=> 3-Oxooctanoyl-CoA + NADH + H+ (R04745, EC 1.1.1.211, 1.1.1.35). Catalysed by 3-hydroxyacyl-CoA dehydrogenase: 112569773; enoyl-CoA hydratase / 3-hydroxyacyl-CoA dehydrogenase / 3,2-trans-enoyl-CoA isomerase: 112564830; enoyl-CoA hydratase / long-chain 3-hydroxyacyl-CoA dehydrogenase: 112574360.
20) 3-Oxooctanoyl-CoA <=> Hexanoyl-CoA + Acetyl-CoA. Hexanoyl-CoA + Acetyl-CoA <=> CoA + 3-Oxooctanoyl-CoA (R04747, EC 2.3.1.16). Catalysed by acetyl-CoA acyltransferase 2: 112560427; acetyl-CoA acyltransferase: 112574361; acetyl-CoA acyltransferase 1: 112564571.
21) Hexanoyl-CoA <=> trans-Hex-2-enoyl-CoA. Hexanoyl-CoA + FAD <=> trans-Hex-2-enoyl-CoA + FADH2 (R04751, EC 1.3.3.6, 1.3.8.1, 1.3.8.5, 1.3.8.7, 1.3.8.8). Catalysed by acyl-CoA oxidase: 112562531, 112562720, 112562721; butyryl-CoA dehydrogenase: 112561493; acyl-CoA dehydrogenase: 112576334; long-chain-acyl-CoA dehydrogenase: 112557703; short-chain 2-methylacyl-CoA dehydrogenase: 112563554.
22) trans-Hex-2-enoyl-CoA <=> (S)-Hydroxyhexanoyl-CoA. (S)-Hydroxyhexanoyl-CoA <=> trans-Hex-2-enoyl-CoA + H2O (R04749, EC 4.2.1.17). Catalysed by enoyl-CoA hydratase: 112570641; enoyl-CoA hydratase / 3-hydroxyacyl-CoA dehydrogenase / 3,2-trans-enoyl-CoA isomerase: 112564830; enoyl-CoA hydratase / long-chain 3-hydroxyacyl-CoA dehydrogenase: 112574360.
23) (S)-Hydroxyhexanoyl-CoA <=> 3-Oxohexanoyl-CoA. (S)-Hydroxyhexanoyl-CoA + NAD+ <=> 3-Oxohexanoyl-CoA + NADH + H+ (R04748, EC 1.1.1.211, 1.1.1.35). Catalysed by 3-hydroxyacyl-CoA dehydrogenase: 112569773; enoyl-CoA hydratase / 3-hydroxyacyl-CoA dehydrogenase / 3,2-trans-enoyl-CoA isomerase: 112564830; enoyl-CoA hydratase / long-chain 3-hydroxyacyl-CoA dehydrogenase: 112574360.
24) 3-Oxohexanoyl-CoA <=> Butanoyl-CoA + Acetyl-CoA. Acetyl-CoA + Butanoyl-CoA <=> CoA + 3-Oxohexanoyl-CoA (R01177, EC 2.3.1.16, 2.3.1.9). Catalysed by acetyl-CoA C-acetyltransferase: 112565763, 112566180; acetyl-CoA acyltransferase 2: 112560427; acetyl-CoA acyltransferase: 112574361; acetyl-CoA acyltransferase 1: 112564571.
25) Butanoyl-CoA <=> Crotonoyl-CoA. Butanoyl-CoA + FAD <=> FADH2 + Crotonoyl-CoA (R01175, EC 1.3.3.6, 1.3.8.1, 1.3.8.7). Catalysed by acyl-CoA oxidase: 112562531, 112562720, 112562721; butyryl-CoA dehydrogenase: 112561493; acyl-CoA dehydrogenase: 112576334; short-chain 2-methylacyl-CoA dehydrogenase: 112563554.
26) Crotonoyl-CoA <=> (S)-3-Hydroxybutanoyl-CoA. (S)-3-Hydroxybutanoyl-CoA <=> Crotonoyl-CoA + H2O (R03026, EC 4.2.1.17). Catalysed by enoyl-CoA hydratase: 112570641; enoyl-CoA hydratase / 3-hydroxyacyl-CoA dehydrogenase / 3,2-trans-enoyl-CoA isomerase: 112564830; enoyl-CoA hydratase / long-chain 3-hydroxyacyl-CoA dehydrogenase: 112574360.
27) (S)-3-Hydroxybutanoyl-CoA <=> Acetoacetyl-CoA. (S)-3-Hydroxybutanoyl-CoA + NAD+ <=> Acetoacetyl-CoA + NADH + H+ (R01975, EC 1.1.1.35). Catalysed by 3-hydroxyacyl-CoA dehydrogenase: 112569773; enoyl-CoA hydratase / 3-hydroxyacyl-CoA dehydrogenase / 3,2-trans-enoyl-CoA isomerase: 112564830.
28) Acetoacetyl-CoA <=> Acetyl-CoA. 2 Acetyl-CoA <=> CoA + Acetoacetyl-CoA (R00238, EC 2.3.1.16, 2.3.1.9). Catalysed by acetyl-CoA C-acetyltransferase: 112565763, 112566180; acetyl-CoA acyltransferase 2: 112560427; acetyl-CoA acyltransferase: 112574361; acetyl-CoA acyltransferase 1: 112564571.

## Fatty acid elongation in mitochondria (module M00085, complete in this genome)
1) Acyl-CoA + Acetyl-CoA => 3-Oxoacyl-CoA. Acyl-CoA + Acetyl-CoA <=> CoA + 3-Oxoacyl-CoA (R00391, EC 2.3.1.16). Catalysed by acetyl-CoA acyltransferase 2: 112560427; acetyl-CoA acyltransferase: 112574361.
2) 3-Oxoacyl-CoA => (3S)-3-Hydroxyacyl-CoA. (3S)-3-Hydroxyacyl-CoA + NAD+ <=> 3-Oxoacyl-CoA + NADH + H+ (R01778, EC 1.1.1.211, 1.1.1.35). Catalysed by 3-hydroxyacyl-CoA dehydrogenase: 112569773; enoyl-CoA hydratase / long-chain 3-hydroxyacyl-CoA dehydrogenase: 112574360.
3) (3S)-3-Hydroxyacyl-CoA => trans-2,3-Dehydroacyl-CoA. (3S)-3-Hydroxyacyl-CoA <=> trans-2,3-Dehydroacyl-CoA + H2O (R02685, EC 4.2.1.17). Catalysed by enoyl-CoA hydratase: 112570641; enoyl-CoA hydratase / long-chain 3-hydroxyacyl-CoA dehydrogenase: 112574360.
4) trans-2,3-Dehydroacyl-CoA => Acyl-CoA. Acyl-CoA + NADP+ <=> trans-2,3-Dehydroacyl-CoA + NADPH + H+ (R07162, EC 1.3.1.38). Catalysed by mitochondrial enoyl-[acyl-carrier protein] reductase / trans-2-enoyl-CoA reductase: 112565856.
5) From the substrate of step 1: Butanoyl-CoA + Acetyl-CoA <=> 3-Oxohexanoyl-CoA. Reaction R01177 (112565763, 112566180, 112560427, 112574361, 112564571), as in step 24 of module M00087.
6) 3-Oxohexanoyl-CoA <=> (S)-Hydroxyhexanoyl-CoA. Reaction R04748 (112569773, 112564830, 112574360), as in step 23 of module M00087.
7) (S)-Hydroxyhexanoyl-CoA <=> trans-Hex-2-enoyl-CoA. Reaction R04749 (112570641, 112564830, 112574360), as in step 22 of module M00087.
8) trans-Hex-2-enoyl-CoA <=> Hexanoyl-CoA. trans-Hex-2-enoyl-CoA + NADPH + H+ <=> Hexanoyl-CoA + NADP+ (R06985, EC 1.3.1.38). Catalysed by mitochondrial enoyl-[acyl-carrier protein] reductase / trans-2-enoyl-CoA reductase: 112565856.
9) Hexanoyl-CoA + Acetyl-CoA <=> 3-Oxooctanoyl-CoA. Reaction R04747 (112560427, 112574361, 112564571), as in step 20 of module M00087.
10) 3-Oxooctanoyl-CoA <=> (S)-3-Hydroxyoctanoyl-CoA. Reaction R04745 (112569773, 112564830, 112574360), as in step 19 of module M00087.
11) (S)-3-Hydroxyoctanoyl-CoA <=> trans-Oct-2-enoyl-CoA. Reaction R04746 (112570641, 112564830, 112574360), as in step 18 of module M00087.
12) trans-Oct-2-enoyl-CoA <=> Octanoyl-CoA. Octanoyl-CoA + NADP+ <=> trans-Oct-2-enoyl-CoA + NADPH + H+ (R03776, EC 1.3.1.38). Catalysed by mitochondrial enoyl-[acyl-carrier protein] reductase / trans-2-enoyl-CoA reductase: 112565856.
13) Octanoyl-CoA + Acetyl-CoA <=> 3-Oxodecanoyl-CoA. Reaction R03778 (112560427, 112574361, 112564571), as in step 16 of module M00087.
14) 3-Oxodecanoyl-CoA <=> (S)-Hydroxydecanoyl-CoA. Reaction R04743 (112569773, 112564830, 112574360), as in step 15 of module M00087.
15) (S)-Hydroxydecanoyl-CoA <=> trans-Dec-2-enoyl-CoA. Reaction R04744 (112570641, 112564830, 112574360), as in step 14 of module M00087.
16) trans-Dec-2-enoyl-CoA <=> Decanoyl-CoA. Decanoyl-CoA + NADP+ <=> trans-Dec-2-enoyl-CoA + NADPH + H+ (R04753, EC 1.3.1.38). Catalysed by mitochondrial enoyl-[acyl-carrier protein] reductase / trans-2-enoyl-CoA reductase: 112565856.
17) Decanoyl-CoA + Acetyl-CoA <=> 3-Oxododecanoyl-CoA. Reaction R04742 (112560427, 112574361, 112564571), as in step 12 of module M00087.
18) 3-Oxododecanoyl-CoA <=> (S)-3-Hydroxydodecanoyl-CoA. Reaction R04741 (112569773, 112564830, 112574360), as in step 11 of module M00087.
19) (S)-3-Hydroxydodecanoyl-CoA <=> 2-trans-Dodecenoyl-CoA. Reaction R04170 (112570641, 112564830, 112574360), as in step 10 of module M00087.
20) 2-trans-Dodecenoyl-CoA <=> Lauroyl-CoA. Lauroyl-CoA + NADP+ <=> 2-trans-Dodecenoyl-CoA + NADPH + H+ (R03856, EC 1.3.1.38). Catalysed by mitochondrial enoyl-[acyl-carrier protein] reductase / trans-2-enoyl-CoA reductase: 112565856.
21) Lauroyl-CoA + Acetyl-CoA <=> 3-Oxotetradecanoyl-CoA. Reaction R03858 (112560427, 112574361, 112564571), as in step 8 of module M00087.
22) 3-Oxotetradecanoyl-CoA <=> (S)-3-Hydroxytetradecanoyl-CoA. Reaction R04739 (112569773, 112564830, 112574360), as in step 7 of module M00087.
23) (S)-3-Hydroxytetradecanoyl-CoA <=> trans-Tetradec-2-enoyl-CoA. Reaction R04740 (112570641, 112564830, 112574360), as in step 6 of module M00087.
24) trans-Tetradec-2-enoyl-CoA <=> Tetradecanoyl-CoA. Tetradecanoyl-CoA + NADP+ <=> trans-Tetradec-2-enoyl-CoA + NADPH + H+ (R03989, EC 1.3.1.38). Catalysed by mitochondrial enoyl-[acyl-carrier protein] reductase / trans-2-enoyl-CoA reductase: 112565856.
25) Tetradecanoyl-CoA + Acetyl-CoA <=> 3-Oxopalmitoyl-CoA. Reaction R03991 (112560427, 112574361, 112564571), as in step 4 of module M00087.
26) 3-Oxopalmitoyl-CoA <=> (S)-3-Hydroxyhexadecanoyl-CoA. Reaction R04737 (112569773, 112564830, 112574360), as in step 3 of module M00087.
27) (S)-3-Hydroxyhexadecanoyl-CoA <=> trans-Hexadec-2-enoyl-CoA. Reaction R04738 (112570641, 112564830, 112574360), as in step 2 of module M00087.
28) trans-Hexadec-2-enoyl-CoA <=> Palmitoyl-CoA. Palmitoyl-CoA + NADP+ <=> trans-Hexadec-2-enoyl-CoA + NADPH + H+ (R01278, EC 1.3.1.38). Catalysed by mitochondrial enoyl-[acyl-carrier protein] reductase / trans-2-enoyl-CoA reductase: 112565856.

## N-glycan precursor biosynthesis (module M00055, complete in this genome)
1) Dolichyl phosphate <=> N-Acetyl-D-glucosaminyldiphosphodolichol. UDP-N-acetyl-alpha-D-glucosamine + Dolichyl phosphate <=> UMP + N-Acetyl-D-glucosaminyldiphosphodolichol (R05969, EC 2.7.8.15). Catalysed by UDP-N-acetylglucosamine--dolichyl-phosphate N-acetylglucosaminephosphotransferase: 112568646.
2) N-Acetyl-D-glucosaminyldiphosphodolichol <=> N,N'-Chitobiosyldiphosphodolichol. UDP-N-acetyl-D-glucosamine + N-Acetyl-D-glucosaminyldiphosphodolichol <=> UDP + N,N'-Chitobiosyldiphosphodolichol (R05970, EC 2.4.1.141). Catalysed by beta-1,4-N-acetylglucosaminyltransferase: 112556869, 112559407; beta-1,4-N-acetylglucosaminyltransferase: 112573176.
3) N,N'-Chitobiosyldiphosphodolichol <=> (GlcNAc)2 (Man)1 (PP-Dol)1. GDP-D-mannose + N,N'-Chitobiosyldiphosphodolichol <=> GDP + G00003 (R05972, EC 2.4.1.142). Catalysed by beta-1,4-mannosyltransferase: 112556926.
4) (GlcNAc)2 (Man)1 (PP-Dol)1 <=> (GlcNAc)2 (Man)2 (PP-Dol)1. GDP-D-mannose + G00003 <=> GDP + G00004 (R05973, EC 2.4.1.132). Catalysed by alpha-1,3/alpha-1,6-mannosyltransferase: 112574345.
5) (GlcNAc)2 (Man)2 (PP-Dol)1 <=> (GlcNAc)2 (Man)3 (PP-Dol)1. GDP-D-mannose + G00004 <=> GDP + G00005 (R06238, EC 2.4.1.257). Catalysed by alpha-1,3/alpha-1,6-mannosyltransferase: 112574345.
6) (GlcNAc)2 (Man)3 (PP-Dol)1 <=> (GlcNAc)2 (Man)4 (PP-Dol)1. G00005 + GDP-D-mannose <=> G10526 + GDP (R06127, EC 2.4.1.131). Catalysed by alpha-1,2-mannosyltransferase: 112558560.
7) (GlcNAc)2 (Man)4 (PP-Dol)1 <=> (GlcNAc)2 (Man)5 (PP-Dol)1. G10526 + GDP-D-mannose <=> G00006 + GDP (R06128, EC 2.4.1.131). Catalysed by alpha-1,2-mannosyltransferase: 112558560.
8) (GlcNAc)2 (Man)5 (PP-Dol)1 <=> (GlcNAc)2 (Man)6 (PP-Dol)1. Dolichyl phosphate D-mannose + G00006 <=> Dolichyl phosphate + G10595 (R06258, EC 2.4.1.258). Catalysed by alpha-1,3-mannosyltransferase: 112557649.
9) (GlcNAc)2 (Man)6 (PP-Dol)1 <=> (GlcNAc)2 (Man)7 (PP-Dol)1. Dolichyl phosphate D-mannose + G10595 <=> Dolichyl phosphate + G10596 (R06259, EC 2.4.1.259). Catalysed by alpha-1,2-mannosyltransferase: 112554801.
10) (GlcNAc)2 (Man)7 (PP-Dol)1 <=> (GlcNAc)2 (Man)8 (PP-Dol)1. Dolichyl phosphate D-mannose + G10596 <=> Dolichyl phosphate + G10597 (R06260, EC 2.4.1.260). Catalysed by alpha-1,6-mannosyltransferase: 112567001.
11) (GlcNAc)2 (Man)8 (PP-Dol)1 <=> (GlcNAc)2 (Man)9 (PP-Dol)1. Dolichyl phosphate D-mannose + G10597 <=> Dolichyl phosphate + G00007 (R06261, EC 2.4.1.261). Catalysed by alpha-1,2-mannosyltransferase: 112554801.
12) From the substrate of step 1: Dolichyl phosphate <=> Dolichyl beta-D-glucosyl phosphate. UDP-glucose + Dolichyl phosphate <=> UDP + Dolichyl beta-D-glucosyl phosphate (R01005, EC 2.4.1.117). Catalysed by dolichyl-phosphate beta-glucosyltransferase: 112558852.
13) Dolichyl beta-D-glucosyl phosphate + (GlcNAc)2 (Man)9 (PP-Dol)1 <=> (Glc)1 (GlcNAc)2 (Man)9 (PP-Dol)1. Dolichyl D-glucosyl phosphate + G00007 <=> Dolichyl phosphate + G10598 (R06262, EC 2.4.1.267). Catalysed by alpha-1,3-glucosyltransferase: 112573525.
14) (Glc)1 (GlcNAc)2 (Man)9 (PP-Dol)1 <=> (Glc)2 (GlcNAc)2 (Man)9 (PP-Dol)1. Dolichyl D-glucosyl phosphate + G10598 <=> Dolichyl phosphate + G10599 (R06263, EC 2.4.1.265). Catalysed by alpha-1,3-glucosyltransferase: 112558799.
15) (Glc)2 (GlcNAc)2 (Man)9 (PP-Dol)1 <=> (Glc)3 (GlcNAc)2 (Man)9 (PP-Dol)1. Dolichyl D-glucosyl phosphate + G10599 <=> Dolichyl phosphate + G00008 (R06264, EC 2.4.1.256). Catalysed by alpha-1,2-glucosyltransferase: 112571593.

## Citrate cycle (TCA cycle, Krebs cycle) (module M00009, complete in this genome)
1) Acetyl-CoA + Oxaloacetate <=> Citrate. Citrate + CoA <=> Acetyl-CoA + H2O + Oxaloacetate (R00351, EC 2.3.3.1). Catalysed by citrate synthase: 112565360.
2) Citrate <=> Isocitrate. Citrate <=> cis-Aconitate + H2O (R01325, EC 4.2.1.3). Catalysed by aconitate hydratase: 112556275, 112563301. Then: Isocitrate <=> cis-Aconitate + H2O (R01900, EC 4.2.1.3). Catalysed by aconitate hydratase: 112556275, 112563301. Alternatively: Citrate <=> Isocitrate (R01324, EC 4.2.1.3). Catalysed by aconitate hydratase: 112556275, 112563301.
3) Isocitrate <=> 2-Oxoglutarate. Isocitrate + NADP+ <=> Oxalosuccinate + NADPH + H+ (R01899, EC 1.1.1.42). Catalysed by isocitrate dehydrogenase: 112559489, 112561231. Then: Oxalosuccinate <=> 2-Oxoglutarate + CO2 (R00268, EC 1.1.1.42). Catalysed by isocitrate dehydrogenase: 112559489, 112561231. Alternatively: Isocitrate + NADP+ <=> 2-Oxoglutarate + CO2 + NADPH + H+ (R00267, EC 1.1.1.42). Catalysed by isocitrate dehydrogenase: 112559489, 112561231. Alternatively: Isocitrate + NAD+ <=> 2-Oxoglutarate + CO2 + NADH + H+ (R00709, EC 1.1.1.41). Catalysed by isocitrate dehydrogenase (NAD+): 112553797, 112571544, 112575535.
4) 2-Oxoglutarate + Enzyme N6-(lipoyl)lysine => [Dihydrolipoyllysine-residue succinyltransferase] S-succinyldihydrolipoyllysine. 2-Oxoglutarate + Thiamin diphosphate <=> 3-Carboxy-1-hydroxypropyl-ThPP + CO2 (R00621, EC 1.2.4.2). Catalysed by 2-oxoglutarate dehydrogenase E1 component: 112571881. Then: 3-Carboxy-1-hydroxypropyl-ThPP + Enzyme N6-(lipoyl)lysine <=> [Dihydrolipoyllysine-residue succinyltransferase] S-succinyldihydrolipoyllysine + Thiamin diphosphate (R03316, EC 1.2.4.2). Catalysed by 2-oxoglutarate dehydrogenase E1 component: 112571881. Alternatively: 2-Oxoglutarate + Enzyme N6-(lipoyl)lysine <=> [Dihydrolipoyllysine-residue succinyltransferase] S-succinyldihydrolipoyllysine + CO2 (R01700, EC 1.2.4.2). Catalysed by 2-oxoglutarate dehydrogenase E1 component: 112571881.
5) [Dihydrolipoyllysine-residue succinyltransferase] S-succinyldihydrolipoyllysine => Succinyl-CoA + Enzyme N6-(dihydrolipoyl)lysine. Succinyl-CoA + Enzyme N6-(dihydrolipoyl)lysine <=> CoA + [Dihydrolipoyllysine-residue succinyltransferase] S-succinyldihydrolipoyllysine (R02570, EC 2.3.1.61). Catalysed by 2-oxoglutarate dehydrogenase E2 component (dihydrolipoamide succinyltransferase): 112570026.
6) Enzyme N6-(dihydrolipoyl)lysine <=> Enzyme N6-(lipoyl)lysine. Enzyme N6-(dihydrolipoyl)lysine + NAD+ <=> Enzyme N6-(lipoyl)lysine + NADH + H+ (R07618, EC 1.8.1.4). Catalysed by dihydrolipoyl dehydrogenase: 112571605.
7) Succinyl-CoA <=> Succinate. GTP + Succinate + CoA <=> GDP + Orthophosphate + Succinyl-CoA (R00432, EC 6.2.1.4). Catalysed by succinyl-CoA synthetase alpha subunit: 112564294; succinyl-CoA synthetase beta subunit: 112554792, 112572377. Alternatively: ITP + Succinate + CoA <=> IDP + Orthophosphate + Succinyl-CoA (R00727, EC 6.2.1.4). Catalysed by succinyl-CoA synthetase alpha subunit: 112564294; succinyl-CoA synthetase beta subunit: 112554792, 112572377.
